717960.3 (emmamglass/Bacterial_Pathogens_GENRE_Database): Reactions with no subsystem
Organism: Faecalitalea cylindroides T2-87
125 reactions and 110 genes.
The model names genes by KEGG entries, such as scp:HMPREF0833_11374. These are probably homologs, not this organism's own genes.

- N-Acetylmuramoyl-Ala + H2O <=> N-Acetyl-D-muramoate + L-Alanine in the cytosol. N-Acetylmuramoyl-Ala amidohydrolase (EC 3.5.1.28), encoded by scp:HMPREF0833_11374 or bai:BAA_5501 or ssa:SSA_0860 or emt:CPZ25_009740.
- 0.4928 L-Glutamate + 0.7723 Glycine + 0.5051 L-Alanine + 0.6114 L-Lysine + 0.2801 L-Aspartate + 0.3653 L-Arginine + 0.4928 L-Glutamine + 0.4091 L-Serine + 0.2145 L-Methionine + 0.1028 L-Tryptophan + 0.3329 L-Phenylalanine + 0.2097 L-Tyrosine + 0.1073 L-Cysteine + 0.6555 L-Leucine + 0.1546 L-Histidine + 0.3041 L-Proline + 0.2801 L-Asparagine + 0.5807 L-Valine + 0.3526 L-Threonine + 0.5107 L-Isoleucine <=> Protein in the cytosol. Protein synthesis (B. subtilis), no gene assigned.
- Protein <=> L-Glutamyl-tRNA-Glu in the cytosol. rxn05787, no gene assigned.
- ATP + L-Glutamate <=> PPi + AMP + L-Glutamyl-tRNA-Glu in the cytosol. Glutamyl-tRNA synthetase, mitochondrial, no gene assigned.
- 33 ATP + 26 L-Glutamate + 12 tRNA-Glu <=> 22 PPi + 43 AMP + 39 H+ + 6 L-Glutamyl-tRNA-Glu in the cytosol. L Glutamate Trna Glu Ligase Amp Forming, no gene assigned.
- 1.527 L-Glutamate + 0.044 Glycine + 1.153 L-Alanine + 5.7e-05 L-Lysine + 0.414 L-Aspartate + 0.096 L-Arginine + 0.612 L-Serine + 0.123 L-Methionine + 0.004 L-Tryptophan + 0.313 L-Phenylalanine + 0.244 L-Tyrosine + 1.509 L-Leucine + 0.091 L-Histidine + 0.762 L-Proline + 0.249 L-Valine + 0.175 L-Threonine + 0.464 L-Isoleucine + 0.031 L-Cystine <=> Protein in the cytosol. Protein Synthesis C, no gene assigned.
- 0.5 L-Alanine + 0.25 L-Arginine + 0.5 L-Asparagine + 0.5 L-Aspartate + 0.05 L-Cysteine + 0.25 L-Glutamine + 0.5 L-Glutamate + 0.5 Glycine + 0.05 L-Histidine + 0.5 L-Isoleucine + 0.5 L-Leucine + 0.5 L-Lysine + 0.25 L-Methionine + 0.5 L-Phenylalanine + 0.25 L-Proline + 0.5 L-Serine + 0.5 L-Threonine + 0.05 L-Tryptophan + 0.25 L-Tyrosine + 0.5 L-Valine + H2O + 20 ATP => Protein biosynthesis + 20 ADP + 20 Phosphate in the cytosol. Protein biosynthesis, no gene assigned.
- 0.4 Protein biosynthesis + 0.15 RNA transcription + 0.05 DNA replication + 0.05 Lipid + 0.2 Cofactor Pool + 20 H2O + 20 ATP => Biomass + 20 ADP + 20 Phosphate in the cytosol. Biomass Reaction, no gene assigned.
- NAD + DNA 5'-phosphate <=> Nicotinamide ribonucleotide + DNA + AMP in the cytosol. (Deoxyribonucleotide)n:5'-phospho-(deoxyribonucleotide)m ligase (AMP-forming, NMN-forming) (EC 6.5.1.2), encoded by ciu:G4D55_15695 or rmc:RMONA_03735 or rum:CK1_05510 or fro:AALO17_18310.
- DNA 5'-phosphate + ATP <=> PPi + AMP + DNA in the cytosol. (Deoxyribonucleotide)n:5'-phospho-(deoxyribonucleotide)m ligase (AMP-forming) (EC 6.5.1.1), encoded by ppsy:AOC04_12150.
- Riboflavin + NADH + 2 H+ <=> Reduced riboflavin + NAD in the cytosol. Reduced-Riboflavin:Nad+ Oxidoreductase (EC 1.5.1.30, 1.5.1.41), encoded by lga:LGAS_1750 or psil:PMA3_18105.
- FAD + NADH + H+ <=> FADH2 + NAD in the cytosol. Fadh2:Nad+ Oxidoreductase (EC 1.5.1.37), encoded by lga:LGAS_1750 or psil:PMA3_18105.
- Vitamin K + NADH + H+ <=> Reduced Vitamin K + NAD in the cytosol. NADH:(quinone-acceptor) oxidoreductase (EC 1.6.5.2), encoded by flm:MY04_2028.
- 2 [L-Asp(4-L-Arg)]n+1 + H2O <=> (2S)-2-{[(3S)-3-azaniumyl-3-carboxylatopropanoyl]amino}-5-{[azaniumyl(imino)methyl]amino}pentanoate + Cyanophycin in the cytosol. cyanophycinase (EC 3.4.15.6), encoded by cah:CAETHG_1074 or csr:Cspa_c34690.
- 2-Dehydro-D-galactonate + NADP <=> 2,5-diketo-D-gluconate + NADPH + H+ in the cytosol. 2-dehydro-L-idonate:NADP+ 5-oxidoreductase (EC 1.1.1.274), encoded by esj:SJ05684_b59880 or rto:RTO_13060 or cio:CEQ15_00120.
- Monocarboxylic acid amide + H2O <=> NH3 + Carboxylic acid in the cytosol. Monocarboxylic acid amide amidohydrolase (EC 3.5.1.4), encoded by vei:Veis_0353 or lagg:B0E33_10030.
- cellobiose 6-phoshate + H2O <=> beta-D-Glucose + beta-D-Glucose 6-phosphate in the cytosol. 6-Phospho-Beta-D-Glucosyl-(1->4)-D-Glucose 6-Phosphoglucohydrolase (EC 3.2.1.86), encoded by jeh:EJN90_06830 or bacq:DOE78_21465 or euc:EC1_20120 or euc:EC1_13450 or ciu:G4D55_00565.
- Fructoselysine 6-phosphate + H2O <=> D-Lysine + beta-D-Glucose 6-phosphate in the cytosol. R08125 (EC 3.5.-.-), encoded by euc:EC1_01170.
- Adenosine 3-5-bisphosphate + H2O => Phosphate + AMP in the cytosol. 3'(2'),5'-BISPHOSPHATE-NUCLEOTIDASE-RXN (EC 3.1.3.7), encoded by sip:N597_03650 or euc:EC1_18070 or euc:EC1_19400 or euc:EC1_14550 or aarg:Aargi30884_21950 or erm:EYR00_14175 or bhu:bhn_I0876.
- tRNA precursor + ATP + 2 CTP <=> tRNA with a 3' CCA end + 3 PPi in the cytosol. CTP,CTP,ATP:tRNA cytidylyl,cytidylyl,adenylyltransferase (EC 2.7.7.72), encoded by euc:EC1_12280.
- tRNA with a 3' CC + ATP <=> PPi + H+ + tRNA with a 3' CCA end in the cytosol. ATP:tRNA adenylyltransferase (EC 2.7.7.72), encoded by euc:EC1_12280.
- CTP + tRNA precursor <=> tRNA with a 3' cytidine + PPi in the cytosol. CTP:tRNA cytidylyltransferase (EC 2.7.7.72), encoded by euc:EC1_12280.
- CTP + tRNA with a 3' cytidine <=> tRNA with a 3' CC + PPi + H+ in the cytosol. CTP:tRNA cytidylyltransferase (EC 2.7.7.72), encoded by euc:EC1_12280.
- Selenomethionine + H2O + ATP <=> Se-Adenosylselenomethionine + Phosphate + PPi + H+ in the cytosol. Atp:L-Selenomethione S-Adenosyltransferase (EC 2.5.1.6), encoded by euc:EC1_17700 or coo:CCU_03990 or euc:EC1_20850.
- 2 Cellulose + H2O <=> CELB in the cytosol. R06200 (EC 3.2.1.4, 3.2.1.91), encoded by kpf:IX53_00200 or ther:Y592_01655 or this:HZT40_15885.
- Aldoxime <=> R-CN + H2O in the cytosol. Acetaldehyde oxime hydro-lyase (EC 4.99.1.5), encoded by noh:G5V57_16060.
- H2S + 3 H2O + NADP <=> Sulfite + NADPH + 5 H+ in the cytosol. Hydrogen Sulfide Nadp Oxidoreductase, encoded by rbp:B6259_07535.
- H2S2O3 + O-Acetyl-L-serine + trdrd <=> Acetate + H+ + Sulfite + L-Cysteine + trdox in the cytosol. O3-Acetyl-L-serine acetate-lyase (adding hydrogen sulfide) (EC 2.5.1.47, 2.5.1.49), encoded by euc:EC1_16920.
- H2O + NAD + L-Threonine <=> NADH + Acetate + Glycine + 2 H+ in the cytosol. Threonine dehydrogenase, no gene assigned.
- 5-Formyltetrahydrofolate + tRNA containing s2U + Glycine + AH2 <=> Tetrahydrofolate + tRNA containing cnm5s2U + H2O + A in the cytosol. tRNA uridine 5-carboxymethylaminomethyl modification, encoded by dte:Dester_0727 or mgu:CM5_00040 or nam:NAMH_0302 or phy:AJ81_04495 or ocy:OSSY52_14560 or ciu:G4D55_19090.
- Butyryl-CoA + A <=> Crotonyl-CoA + AH2 in the cytosol. Butanoyl Coa Acceptor 2 3 Oxidoreductase (EC 1.3.8.1), encoded by euc:EC1_11820 or ctc:CTC_01387.
- Benzoyl-CoA + 2 H2O + 2 ATP + AH2 <=> Cyclohexa-1,5-dienecarbonyl-CoA + 2 Phosphate + A in the cytosol. Cyclohexa 1 5 Diene 1 Carbonyl Coa Acceptor Oxidoreductase Aromatizing Atp Forming, encoded by barc:AOA65_0735.
- Glycodeoxycholate + H2O <=> Deoxycholate + Glycine in the cytosol. Glycodeoxycholate amidohydrolase (EC 3.5.1.24), encoded by aarg:Aargi30884_20240.
- 3 S-Adenosyl-L-methionine + Glycine <=> BET + 3 S-Adenosyl-homocysteine + 3 H+ in the cytosol. Glycine/Sarcosine/Dimethylglycine N-Methyltransferase (EC 2.1.1.162), no gene assigned.
- rRNA + S-Adenosyl-L-methionine <=> rRNA containing N2-methylguanine + S-Adenosyl-homocysteine in the cytosol. S-adenosyl-L-methionine:rRNA (guanine-N2-)-methyltransferase (EC 2.1.1.171, 2.1.1.172, 2.1.1.173), encoded by euc:EC1_08670 or dsf:UWK_00711 or hbu:Hbut_1330 or euc:EC1_17380 or lxy:O159_26620 or fnu:FN0907.
- tRNA guanine + S-Adenosyl-L-methionine <=> tRNA containing N1-methylguanine + S-Adenosyl-homocysteine + H+ in the cytosol. S-Adenosyl-L-methionine:tRNA (guanine-N1-)-methyltransferase, encoded by euc:EC1_08980.
- Taurodeoxycholate + H2O <=> Taurine + Deoxycholate in the cytosol. Taurodeoxycholate amidohydrolase (EC 3.5.1.24), encoded by aarg:Aargi30884_20240.
- Dethiobiotin + 2 S-Adenosyl-L-methionine + L-Cysteine => L-Alanine + 2 L-Methionine + BIOT + 2 Deoxyadenosine in the cytosol. biotin-synthase--ala-L-producing, no gene assigned.
- 0.005 Mn2+ + 0.005 Ca2+ + 0.005 BIOT + 0.005 PAN + 0.005 Pyridoxol + 0.005 Folate + 0.005 Nicotinamide + 0.005 ABEE + 0.005 Riboflavin + 0.005 Thiamin + 0.005 Co2+ + 0.005 Mg + 0.005 Na+ + 0.005 Fe2+ + 0.005 K+ + 0.005 Cl- + 0.005 Acetyl-CoA + 0.0005 CoA + 0.0005 FAD + 0.005 NAD + 0.005 NADH + 0.005 NADP + 0.005 NADPH + 0.005 ATP + 0.005 ADP + 0.5 Phosphate + 0.005 PPi + 0.005 GTP + 0.005 GDP => Cofactor Pool in the cytosol. Cofactor Pool, no gene assigned.
- UTP + Deoxyadenosine <=> UDP + H+ + dAMP in the cytosol. rxn47121_c, no gene assigned.
- L-Cysteine + Dethiobiotin => L-Alanine + 2 H+ + BIOT in the cytosol. biotin synthase (ala-L producing), no gene assigned.
- tRNA(Sec) + ATP + L-Serine <=> L-Seryl-tRNA(Sec) + 2 ADP + PPi + AMP in the cytosol. L-serine:tRNASec ligase (AMP-forming) (EC 6.1.1.11), encoded by esr:ES1_26560 or cld:CLSPO_c05480.
- H2O + 2 NAD + L-Histidinol <=> 2 NADH + 3 H+ + L-Histidine in the cytosol. Histidinol dehydrogenase (EC 1.1.1.23), encoded by ciu:G4D55_05755.
- Purine + Ribose 1-phosphate => Nebularine + Phosphate in the cytosol. Purine-Nucleoside:Phosphate Ribosyltransferase (EC 2.4.2.1), encoded by euc:EC1_12380 or olo:ADJ70_08330 or euc:EC1_08130.
- 2 GTP <=> cdiGMP + 2 PPi + 2 H+ in the cytosol. Pled (EC 2.7.7.65), encoded by mpy:Mpsy_1340 or tjr:TherJR_1765 or drm:Dred_1554 or wsu:WS0344 or pek:FFJ24_001360 or sde:Sde_0664 or taf:THA_1450 or caby:Cabys_1654 or ren:EF513_01335.
- Citrate <=> Isocitrate in the cytosol. Aconitate Hydratase, Glyoxysome (EC 4.2.1.3), encoded by euc:EC1_10620.
- D-Glucuronyl-N-acetyl-1,3-beta-D-galactosaminylproteoglycan + UDP-N-acetyl-D-galactosamine <=> N-Acetyl-beta-D-galactosaminyl-1,4-beta-D-glucuronyl-N-acetyl-1,3- beta-D-galactosaminylproteoglycan + UDP in the cytosol. Udp-N-Acetyl-D-Galactosamine:D-Glucuronyl-N-Acetyl-1,3-Beta-D-Galactosaminylproteoglycan Beta-1,4-N-Acetylgalactosaminyltransferase (EC 2.4.1.175), encoded by ag:BAC00523.
- N-Acetyl-beta-D-galactosaminyl-(1->4)-beta-D- glucuronosylproteoglycan + UDPglucuronate <=> beta-D-Glucuronosyl-(1->3)-N-acetyl-beta-D-galactosaminyl-(1->4)- beta-D-glucuronosylproteoglycan + UDP in the cytosol. Alpha-D-Glucuronate:N-Acetyl-Beta-D-Galactosaminyl-(1->4)-Beta-D-Glucuronosyl-Proteoglycan 3-Beta-Glucuronosyltransferase (EC 2.4.1.226), encoded by ag:BAC00523.
- ATP + Adenylylselenate <=> 3'-Phosphoadenylylselenate + ADP + H+ in the cytosol. ATP:adenylylsulfate 3'-phosphotransferase (EC 2.7.1.25), encoded by rer:RER_01260 or pkd:F8A10_06160 or brk:CWS35_01960 or cad:Curi_c25190.
- 2-Propyn-1-al + H2O + NAD <=> Propynoate + NADH + 2 H+ in the cytosol. 2-Propyn-1-al:NAD+ oxidoreductase (EC 1.2.1.3), encoded by euc:EC1_04020.
- [tRNA(Ile2)]-cytidine34 + ATP + L-Lysine <=> [tRNA(Ile2)]-lysidine34 + H2O + PPi + AMP in the cytosol. L-lysine:[tRNA(Ile2)]-cytidine34 ligase (AMP-forming) (EC 6.3.4.19), encoded by euc:EC1_00610.
- PPi + D-fructose-6-phosphate => ADP + Phosphate + D-fructose-1,6-bisphosphate in the cytosol. diphosphate:D-fructose-6-phosphate 1-phosphotransferase (EC 2.7.1.90), encoded by euc:EC1_05580.
- N-Acetyl-beta-D-glucosamine + ATP <=> 2-acetamido-2-deoxy-1-O-phosphonato-alpha-D-glucopyranose + ADP + H+ in the cytosol. ATP:N-acetyl-D-glucosamine 1-phosphotransferase (EC 2.7.1.162), encoded by cgrn:4412665_01849.
- 5beta-Cholestane-3alpha,7alpha,26-triol + NAD <=> NADH + H+ + 3alpha,7alpha-Dihydroxy-5beta-cholestan-26-al in the cytosol. rxn03282 (EC 1.1.1.1), encoded by eel:EUBELI_01490.
- 3alpha,7alpha-Dihydroxy-5beta-cholestan-26-al + H2O + NAD <=> 3alpha,7alpha-Dihydroxy-5beta-cholestanate + NADH + 2 H+ in the cytosol. 3alpha,7alpha-Dihydroxy-5beta-cholestan-26-al:NAD+ oxidoreductase (EC 1.2.1.3), encoded by euc:EC1_04020.
- 3 Quinolinate + H+ + 5 PRPP => 13 CO + 6 PPi + 3 Nicotinate ribonucleotide in the cytosol. Nicotinate Nucleotide Pyrophosphate Phosphoribosyltransferase Carboxylating, encoded by euc:EC1_17550.
- 7 H+ + Selenite + 6 Reducedferredoxin <=> 3 H2O + Selenide + 6 Oxidizedferredoxin in the cytosol. Hydrogen-sulfide:ferredoxin oxidoreductase (EC 1.8.7.1), encoded by euc:EC1_05200.
- 2 H+ + 2 Reducedferredoxin <=> 2 Oxidizedferredoxin + H2 in the cytosol. (FeFe)-hydrogenase (EC 1.12.7.2, 1.12.99.-), encoded by tbs:A3L01_08785 or ctc:CTC_02417 or vai:BU251_04515.
- 40 H2O + 40 ATP + N2 + 12 Reduced-ferredoxins <=> 40 ADP + 40 Phosphate + 2 NH3 + 26 H+ + 3 H2 + 12 Oxidized-ferredoxins in the cytosol. rxn41598_c (EC 1.18.6.2), no gene assigned.
- Protein asparagine + Oligosaccharide-PP-Dol <=> Glycoprotein with the oligosaccharide chain attached by N-glycosyl linkage to protein L-asparagine + Dolichyl diphosphate in the cytosol. Dolichyl-Diphosphooligosaccharide:Protein-L-Asparagine Oligopolysaccharidotransferase (EC 2.4.1.119, 2.4.99.18), encoded by nev:NTE_03038 or nfn:NFRAN_1376 or nga:Ngar_c06000.
- Base Q + tRNA guanine <=> tRNA queuine + Guanine in the cytosol. tRNA-guanine:queuine tRNA-ribosyltransferase (EC 2.4.2.29), encoded by aarg:Aargi30884_12780.
- cis-2-Chlorodienelactone + H2O => 2-Chloromaleylacetate + ADP in the cytosol. R05511_c (EC 3.1.1.45), encoded by dpg:DESPIGER_0862.
- tRNA uridine + C15812 + ATP <=> C15811 + tRNA containing s2U + PPi + AMP in the cytosol. [enzyme]-S-sulfanylcysteine:tRNA-uridine sulfurtransferase(ATP-hydrolysing) (EC 2.8.1.4), encoded by euc:EC1_15460.
- ADPglucose <=> ADP + Amylose in the cytosol. Starch Synthase (EC 2.4.1.21), encoded by fro:AALO17_14120.
- 2 Amylose <=> Starch in the cytosol. 1,4-alpha-glucan branching enzyme / starch branching enzyme class II (SBE2-1) (EC 2.4.1.18), encoded by fro:AALO17_27030.
- Starch + H2O <=> Maltose in the cytosol. [matodextrin has been excluded, C unbalanced]beta-amylase (BMY1) / 1,4-alpha-D-glucan maltohydrolase (EC 3.2.1.2), encoded by euc:EC1_16740.
- Starch <=> Dextrin in the cytosol. Alpha-Amylase, Amy3, Putative / 1,4-Alpha-D-Glucan Glucanohydrolase, Putative (EC 3.2.1.1), encoded by euc:EC1_16740.
- 50 ATP + 50 Glucose-1-phosphate <=> 50 ADP + 50 PPi + Starch in the cytosol. ADP Glucose Pyrophosphorylase (EC 2.7.7.27), no gene assigned.
- 2-Hydroxyethyl-ThPP + Pyruvate <=> TPP + (2S)-2-hydroxy-2-methyl-3-oxobutanoate in the cytosol. (S)-2-Acetolactate pyruvate-lyase (carboxylating) (EC 2.2.1.6), encoded by fro:AALO17_23770 or euc:EC1_15120.
- 2-Oxobutyrate + 2-Hydroxyethyl-ThPP <=> TPP + 2-Aceto-2-hydroxybutanoate in the cytosol. (S)-2-Aceto-2-hydroxybutanoate pyruvate-lyase (carboxylating) (EC 2.2.1.6), encoded by fro:AALO17_23770 or euc:EC1_15120.
- Pyruvate + 2-Hydroxyethyl-ThPP <=> TPP + ALCTT in the cytosol. 2-Acetolactate pyruvate-lyase (carboxylating) (EC 2.2.1.6), encoded by fro:AALO17_23770 or euc:EC1_15120.
- H+ + 3-Methyl-2-oxobutanoate + Lipoamide => S-(2-Methylpropionyl)-dihydrolipoamide + CO2 in the cytosol. 3-Methyl-2-Oxobutanoate:Lipoamide Oxidoreductase(Decarboxylating And Acceptor-2-Methylpropanoylating) (EC 1.2.4.4), encoded by vbl:L21SP4_02476.
- 2-Oxo-3-methylvalerate + H+ + Lipoamide <=> S-(2-Methylbutanoyl)-dihydrolipoamide + CO2 in the cytosol. 2-oxoisovalerate dehydrogenase, putative / 3-methyl-2-oxobutanoate dehydrogenase, putative / branched-chain alpha-keto acid dehydrogenase E1 alpha subunit, putative (EC 1.2.4.4), encoded by vbl:L21SP4_02476.
- 4MOP + Lipoamide <=> S-(3-Methylbutanoyl)-dihydrolipoamide-E + CO2 in the cytosol. 4-Methyl-2-Oxopentanoate:[Dihydrolipoyllysine-Residue (2-Methylpropanoyl)Transferase] Lipoyllysine 2-Oxidoreductase (Decarboxylating, Acceptor-2-Methylpropanoylating) (EC 1.2.4.4), encoded by vbl:L21SP4_02476.
- dTDPglucose <=> dTDP-galactose in the cytosol. dTDPglucose 4-epimerase (EC 5.1.3.2), encoded by euc:EC1_14910.
- 30 H2O + 30 UDP-glucose + 30 UDP-N-acetyl-D-galactosamine <=> tcam + 30 UDP + 60 H+ + 30 UMP in the cytosol. Minor Teichoic Acid Synthesis (N=30), no gene assigned.
- H2O + 30 UDP-glucose + 30 UDP-N-acetyl-D-galactosamine <=> 30 UDP + 30 H+ + 30 UMP + tcam in the cytosol. TECA4S, no gene assigned.
- Cytidine => L-Cysteine + 2-Aminobut-2-enoate in the cytosol. L-cystathionine cysteine-lyase (EC 4.4.1.1), no gene assigned.
- 0.5 CTP + 0.5 UTP + 2 ATP + 0.5 GTP + H2O => RNA transcription + 2 ADP + 2 Phosphate + PPi in the cytosol. RNA transcription, no gene assigned.
- 0.01 episterol ester, yeast-specific + H2O <=> 0.015 Myristic acid + 0.01 Episterol + 0.655 hexadecenoate + 0.01 hexacosanoate + 0.27 octadecenoate + H+ + 0.02 Palmitate + 0.03 ocdca in the cytosol. episterol ester hydrolase, yeast-specific, no gene assigned.
- ATP + 8 NAD + 8 CoA + 8 FAD + Palmitate => 8 NADH + PPi + AMP + 8 Acetyl-CoA + 8 H+ + 8 FADH2 in the cytosol. rxn11305, no gene assigned.
- Carboxybiotin-carboxyl-carrier protein + Acetyl-CoA <=> Malonyl-CoA + Holo-[carboxylase] in the cytosol. Acetyl-Coa Carboxylase (Biotin-Dependent) (EC 6.4.1.2), encoded by euc:EC1_01330 or euc:EC1_01320.
- ATP + H2CO3 + Holo-[carboxylase] <=> ADP + Phosphate + H+ + Carboxybiotin-carboxyl-carrier protein in the cytosol. biotin carboxylase (EC 6.3.4.14), encoded by euc:EC1_01340.
- L-2-Amino-4-(hydroxymethylphosphinyl)butanoate + Acetyl-CoA <=> N-Acetylphinothricin + CoA + H+ in the cytosol. acetyl-CoA:phosphinothricin N-acetyltransferase (EC 2.3.1.183), encoded by ag:CAA35093.
- 8 H2O + ATP + 8 NAD + 9 CoA + 7 FAD + octadecenoate <=> 8 NADH + PPi + AMP + 9 Acetyl-CoA + 9 H+ + 7 FADH2 in the cytosol. Fatty acid oxidation (octadecenoate), no gene assigned.
- 7 H2O + ATP + 7 NAD + 8 CoA + 6 FAD + hexadecenoate <=> 7 NADH + PPi + AMP + 8 Acetyl-CoA + 8 H+ + 6 FADH2 in the cytosol. Fatty acid oxidation (n-C16:1), no gene assigned.
- H2O + 0.005 Lecithin <=> 0.27 Palmitate + 0.5 Glycerophosphocholine + 0.05 ocdca + 0.02 Decanoate + 0.06 ddca + 0.1 Myristic acid + 0.17 hexadecenoate + 0.24 octadecenoate + 0.09 octadecadienoate (n-C18:2) in the cytosol. phospholipase B (phosphatidylcholine), yeast-specific, no gene assigned.
- Phosphatidylglycerol dioctadecanoyl + H2O <=> 1-Acyl-sn-glycero-3-phosphoglycerol octadecanoyl + H+ + ocdca in the cytosol. Phospholipase A2 (phosphatidylglycerol, n-C18:0) (periplasm) (EC 3.1.1.4), no gene assigned.
- 1-Acyl-sn-glycero-3-phosphoglycerol octadecanoyl + H2O <=> Glycerophosphoglycerol + H+ + ocdca in the cytosol. Lysophospholipase L1 (2-acylglycerophosphoglycerol, n-C18:0) (periplasm) (EC 3.1.1.5), no gene assigned.
- Decanoate + ATP + ACP <=> PPi + AMP in the cytosol. rxn42635_c, no gene assigned.
- ddca + ATP + ACP <=> PPi + AMP + H+ + Dodecanoyl-ACP in the cytosol. Laurate-[Acyl-Carrier-Protein] Ligase (EC 6.2.1.20), no gene assigned.
- H2O + 1-tetradecanoyl-sn-glycerol 3-phosphate <=> H+ + Glycerol-3-phosphate + Myristic acid in the cytosol. Lysophospholipase L1 (2-acylglycerophosphotidate, n-C14:0) (periplasm) (EC 3.1.1.5), no gene assigned.
- Glycerol-3-phosphate + Acyl-[acyl-carrier protein] <=> 1-Acyl-sn-glycerol 3-phosphate + ACP in the cytosol. acyl-ACP:sn-glycerol-3-phosphate 1-O-acyltransferase (EC 2.3.1.15), encoded by nba:CUN60_11540 or euc:EC1_15610.
- Acyl-[acyl-carrier protein] + 1-Acyl-sn-glycerol 3-phosphate <=> 1,2-diacyl-sn-glycerol 3-phosphate + ACP in the cytosol. acyl-ACP:1-acyl-sn-glycerol-3-phosphate 2-O-acyltransferase (EC 2.3.1.51), encoded by euc:EC1_01220.
- H2O <=> 1,2-diacyl-sn-glycerol 3-phosphate in the cytosol. glycoprotein-phosphatidylinositol phosphatidohydrolase (EC 3.1.4.50), no gene assigned.
- Octadecynoyl-ACP + H2O <=> octadecadienoate (n-C18:2) + ACP in the cytosol. fatty-acyl-ACP hydrolase, no gene assigned.
- 3 D-methylmalonyl-CoA + 6 NADPH + 9 H+ + strcoa + ACP <=> 3 H2O + 6 NADP + 4 CoA + 3 CO2 in the cytosol. rxn45246_c, no gene assigned.
- 1-tetradecanoyl-sn-glycerol 3-phosphate + H+ + Myristoyl-ACP <=> 1,2-ditetradecanoyl-sn-glycerol 3-phosphate + ACP in the cytosol. 1-tetradecanoyl-sn-glycerol 3-phosphate O-acyltransferase (n-C14:0) (EC 2.3.1.51), no gene assigned.
- 14 NADPH + 13 H+ + Acetoacetyl-ACP + 7 Malonyl-acyl-carrierprotein- <=> 8 H2O + 14 NADP + 7 CO2 + 7 ACP + Octadecynoyl-ACP in the cytosol. Fatty acid biosynthesis (n-C18:2), no gene assigned.
- 18 H+ + 15 Butyryl-ACP + 4 Malonyl-acyl-carrierprotein- <=> 4 CO2 + 4 3-Oxohexanoyl-[acp] + 15 ACP in the cytosol. Butyryl [Acyl Carrier Protein] Malonyl [Acyl Carrier Protein] C Acyltransferase Decarboxylating, no gene assigned.
- Glycerol-3-phosphate + Myristoyl-ACP <=> ACP + 1-tetradecanoyl-sn-glycerol 3-phosphate in the cytosol. glycerol-3-phosphate acyltransferase (C14:0) (EC 2.3.1.15), no gene assigned.
- ATP + L-Glutamate + ACP <=> PPi + AMP in the cytosol. rxn47701_c, no gene assigned.
- ATP + 1,2-Diacyl-sn-glycerol ditetradecanoyl <=> ADP + 1,2-ditetradecanoyl-sn-glycerol 3-phosphate in the cytosol. diacylglycerol kinase (n-C14:0) (EC 2.7.1.107), no gene assigned.
- CTP + 1,2-ditetradecanoyl-sn-glycerol 3-phosphate <=> PPi + H+ + CDP-1,2-ditetradecanoylglycerol in the cytosol. CDP-diacylglycerol synthetase (n-C14:0) (EC 2.7.7.41), no gene assigned.
- CDP-1,2-ditetradecanoylglycerol + Glycerol-3-phosphate <=> Phosphatidylglycerophosphate ditetradecanoyl + CMP in the cytosol. Phosphatidylglycerol synthase (n-C14:0) (EC 2.7.8.5), no gene assigned.
- 0.005 Phosphatidylglycerophosphate dihexadecanoyl + 0.005 Phosphatidylglycerophosphate ditetradecanoyl + 0.005 Phosphatidylglycerol dioctadecanoyl + 0.005 Diglucosyl-1,2 dipalmitoylglycerol + 0.005 Diglucosyl-1,2 dimyristoylglycerol + 0.005 Monoglucosyl-1,2 dipalmitoylglycerol + 0.005 Monoglucosyl-1,2 dimyristoylglycerol => Lipid in the cytosol. Lipid composition, no gene assigned.
- Glycerol-3-phosphate + CDP-1,2-dihexadecanoylglycerol <=> CMP + Phosphatidylglycerophosphate dihexadecanoyl in the cytosol. Phosphatidylglycerol synthase (n-C16:0) (EC 2.7.8.5), no gene assigned.
- L-Tryptophan + 4-methylthio 2-oxobutyrate => L-Methionine + p-hydroxyphenylpyruvate in the cytosol. Aminotransferase, no gene assigned.
- dATP + 0.5 dCTP + TTP + 0.5 dGTP + 4 ATP + H2O => DNA replication + 4 ADP + 4 Phosphate + PPi in the cytosol. DNA replication, no gene assigned.
- GSH + 2-(S-Glutathionyl)acetyl chloride <=> 2-(S-Glutathionyl)acetyl glutathione in the cytosol. 2-(S-Glutathionyl)acetyl chloride:glutathione R-transferase (EC 2.5.1.18), no gene assigned.
- NH3 + H+ + 5-Dehydroquinate => ABEE + 4 H2O in the cytosol. RXN-10033, no gene assigned.
- episterol ester, yeast-specific <=> H2O + imidazole acetol-phosphate in the cytosol. Imidazoleglycerol-phosphate dehydratase, no gene assigned.
- H+ + H2S => CoM + MTTL in the cytosol. rxn41672_c, no gene assigned.
- 1,2-Diacyl-sn-glycerol ditetradecanoyl + UDP-glucose <=> UDP + Monoglucosyl-1,2 dimyristoylglycerol in the cytosol. myristoyl-UDP-glucosyltransferase (monoglucosyl), no gene assigned.
- Monoglucosyl-1,2 dimyristoylglycerol + UDP-glucose <=> Diglucosyl-1,2 dimyristoylglycerol + UDP in the cytosol. myristoyl-UDP-glucosyltransferase (diglucosyl), no gene assigned.
- 2 Choline + O2 => 2 Betaine aldehyde + 2 H2O in the cytosol. Choline:oxygen 1-oxidoreductase (EC 1.1.3.17), no gene assigned.
- NH3 + ribose-5-phosphate + Glyceraldehyde3-phosphate => 4 H2O + Phosphate + Pyridoxal phosphate + H+ in the cytosol. Pyridoxal 5'-Phosphate Synthase (Glutamine Hydrolyzing) (EC 4.3.3.6), no gene assigned.
- 2 H2O + 2 Urea => 2 CO2 + 3 NH3 in the cytosol. Urea Amidohydrolase, no gene assigned.
- Dihydromonacolin L => 11 NADPH + S-Adenosyl-L-methionine + Acetyl-CoA + 10 H+ + 8 Malonyl-CoA in the cytosol. acyl-CoA:malonyl-CoA C-acyltransferase (decarboxylating, oxoacyl- (EC 2.3.1.161), no gene assigned.
- CDP-1,2-dihexadecanoylglycerol + L-Inositol <=> CMP + H+ + 1-Phosphatidyl-myo-inositol in the cytosol. CDP diacylglycerol inositon 3-phosphatidyltransferase, no gene assigned.
- H2O + 1-Phosphatidyl-myo-inositol <=> H+ + Inositol 1-phosphate + 1,2-Diacyl-sn-glycerol dihexadecanoyl in the cytosol. phospholipase C, no gene assigned.
- 1,2-Diacyl-sn-glycerol dihexadecanoyl + UDP-glucose <=> Monoglucosyl-1,2 dipalmitoylglycerol + UDP in the cytosol. palmitoyl-UDP-glucosyltransferase (monoglucosyl), no gene assigned.
- UDP-glucose + Monoglucosyl-1,2 dipalmitoylglycerol <=> Diglucosyl-1,2 dipalmitoylglycerol + UDP in the cytosol. palmitoyl-UDP-glucosyltransferase (diglucosyl), no gene assigned.
- Cycloartenol <=> Zymosterol in the cytosol. rxn06477, no gene assigned.
- Zymosterol + 2 CO2 => 6 NADPH + 6 O2 + 6 H+ in the cytosol. rxn03190 (EC 1.1.1.170, 1.1.1.270, 1.14.13.72), no gene assigned.

Genes: scp:HMPREF0833_11374, bai:BAA_5501, ssa:SSA_0860, emt:CPZ25_009740, ciu:G4D55_15695, rmc:RMONA_03735, rum:CK1_05510, fro:AALO17_18310, lga:LGAS_1750, psil:PMA3_18105, flm:MY04_2028, cah:CAETHG_1074, csr:Cspa_c34690, dte:Dester_0727, mgu:CM5_00040, nam:NAMH_0302, phy:AJ81_04495, ocy:OSSY52_14560, ciu:G4D55_19090, esj:SJ05684_b59880, rto:RTO_13060, cio:CEQ15_00120, vei:Veis_0353, lagg:B0E33_10030, jeh:EJN90_06830, bacq:DOE78_21465, euc:EC1_20120, euc:EC1_13450, ciu:G4D55_00565, sip:N597_03650, euc:EC1_18070, euc:EC1_19400, euc:EC1_14550, aarg:Aargi30884_21950, erm:EYR00_14175, bhu:bhn_I0876, euc:EC1_08670, dsf:UWK_00711, hbu:Hbut_1330, euc:EC1_17380, lxy:O159_26620, fnu:FN0907, euc:EC1_12280, euc:EC1_17700, coo:CCU_03990, euc:EC1_20850, kpf:IX53_00200, ther:Y592_01655, this:HZT40_15885, euc:EC1_01330, euc:EC1_01320, noh:G5V57_16060, euc:EC1_01220, rbp:B6259_07535, ppsy:AOC04_12150, esr:ES1_26560, cld:CLSPO_c05480, euc:EC1_11820, ctc:CTC_01387, barc:AOA65_0735, ciu:G4D55_05755, euc:EC1_12380, olo:ADJ70_08330, euc:EC1_08130, mpy:Mpsy_1340, tjr:TherJR_1765, drm:Dred_1554, wsu:WS0344, pek:FFJ24_001360, sde:Sde_0664, taf:THA_1450, caby:Cabys_1654, ren:EF513_01335, euc:EC1_16740, euc:EC1_10620, ag:BAC00523, aarg:Aargi30884_20240, rer:RER_01260, pkd:F8A10_06160, brk:CWS35_01960, cad:Curi_c25190, euc:EC1_04020, euc:EC1_00610, euc:EC1_05580, cgrn:4412665_01849, nba:CUN60_11540, euc:EC1_15610, eel:EUBELI_01490, euc:EC1_17550, euc:EC1_05200, euc:EC1_08980, nev:NTE_03038, nfn:NFRAN_1376, nga:Ngar_c06000, aarg:Aargi30884_12780, dpg:DESPIGER_0862, euc:EC1_16920, tbs:A3L01_08785, ctc:CTC_02417, vai:BU251_04515, euc:EC1_15460, euc:EC1_01340, fro:AALO17_14120, fro:AALO17_23770, euc:EC1_15120, vbl:L21SP4_02476, euc:EC1_01170, fro:AALO17_27030, ag:CAA35093, euc:EC1_14910